Vitamin B12 metabolism in Streptococcus mutans 2ST1
Subsystem of AGORA2 Streptococcus mutans 2ST1, a genome-scale metabolic model of Streptococcus mutans 2ST1, version 2.01. It holds 10 reactions and 1 gene.

1. adenosylcobyric acid synthase (glutamine-hydrolysing) (ADCYRS), EC 6.3.5.10
   Adenosyl cobyrinate diamide + 4 ATP + 4 L-glutamine + 4 H2O → adenosyl-cobyric acid + 4 ADP + 4 L-glutamate + 4 H+ + 4 phosphate  (cytosol)
   Genes: 857148.3.913.peg
   MetaNetX MNXR81554

2. Cobinamide adenyltransferase (CBIAT), EC 2.5.1.17
   ATP + Cobinamide + H+ ⇌ Adenosyl cobinamide + triphosphate(5-)  (cytosol)
   MetaNetX MNXR81868

3. Adenosyl cobinamide kinase (ADOCBIK), EC 2.7.1.156
   Adenosyl cobinamide + ATP → Adenosyl cobinamide phosphate + ADP + H+  (cytosol)
   MetaNetX MNXR81559

4. Adenosyl cobinamide phosphate guanyltransferase (ACBIPGT), EC 2.7.1.156
   Adenosyl cobinamide phosphate + GTP + H+ → Adenosine-GDP-cobinamide + Diphosphate  (cytosol)
   MetaNetX MNXR356

5. Adenosylcobalamin 5-phosphate synthase (ADOCBLS), EC 3.1.3.73
   Adenosine-GDP-cobinamide + N1-(alpha-D-ribosyl)-5,6-dimethylbenzimidazole → Adenosylcobalamin + GMP + H+  (cytosol)
   MetaNetX MNXR81563

6. protoporphyrinogen oxidase (anaerobic) (PPPGO3), EC 1.3.3.4
   3 Fumarate + Protoporphyrinogen IX → Protoporphyrin + 3 Succinate  (cytosol)
   MetaNetX MNXR69778

7. alpha-ribazole 5-phosphate phosphatase (RZ5PP), EC 3.1.3.-
   N1-(5-Phospho-alpha-D-ribosyl)-5,6-dimethylbenzimidazole + H2O → phosphate + N1-(alpha-D-ribosyl)-5,6-dimethylbenzimidazole  (cytosol)
   MetaNetX MNXR4671

8. uroporphyrinogen methyltransferase (UPP3MT), EC 2.1.1.107
   2 S-Adenosyl-L-methionine + Uroporphyrinogen III → 2 S-Adenosyl-L-homocysteine + dihydrosirohydrochlorin + H+  (cytosol)
   MetaNetX MNXR5286

9. sirohydrochlorin dehydrogenase (NAD) (SHCHD2), EC 1.3.1.76, 2.1.1.107
   dihydrosirohydrochlorin + NAD+ → H+ + NADH + sirohydrochlorin  (cytosol)
   MetaNetX MNXR69898

10. sirohydrochlorin ferrochelatase (SHCHF), EC 2.1.1.107, 1.3.1.76, 4.99.1.4
   Fe2+ + sirohydrochlorin → 3 H+ + Siroheme  (cytosol)
   MetaNetX MNXR69900